Transport in an organism or community that the file does not name (part 28 of 78)
Subsystem of HepG2_ecModel_batch (SysBioChalmers/EnzymeConstrained_humanModels), a genome-scale metabolic model of an organism or community that the file does not name. It holds 16366 reactions and 2061 genes.
The model file names no subsystems; reactions are grouped by the subsystem or pathway that their identifiers have in BiGG, VMH, KEGG or MetaCyc, so a group may be only a fragment of its pathway.

reaction | equation | compartment | EC | gene rule | PMID
HMR_3695No1: (No1) | 6.70216e-07 prot_P38571 [extracellular] + pmet_HMR_3695 [endoplasmic reticulum] => (10Z)-heptadecenoic acid [endoplasmic reticulum] + cholesterol [endoplasmic reticulum] | several | - | - | -
HMR_3696No1: (No1) | 6.70216e-07 prot_P38571 [extracellular] + pmet_HMR_3696 [endoplasmic reticulum] => 9-heptadecylenic acid [endoplasmic reticulum] + cholesterol [endoplasmic reticulum] | several | - | - | -
HMR_3697No1: (No1) | 6.70216e-07 prot_P38571 [extracellular] + pmet_HMR_3697 [endoplasmic reticulum] => cholesterol [endoplasmic reticulum] + stearate [endoplasmic reticulum] | several | - | - | -
HMR_3698No1: (No1) | 6.70216e-07 prot_P38571 [extracellular] + pmet_HMR_3698 [endoplasmic reticulum] => (13Z)-octadecenoic acid [endoplasmic reticulum] + cholesterol [endoplasmic reticulum] | several | - | - | -
HMR_3699No1: (No1) | 6.70216e-07 prot_P38571 [extracellular] + pmet_HMR_3699 [endoplasmic reticulum] => cholesterol [endoplasmic reticulum] + cis-vaccenic acid [endoplasmic reticulum] | several | - | - | -
HMR_3700No1: (No1) | 6.70216e-07 prot_P38571 [extracellular] + pmet_HMR_3700 [endoplasmic reticulum] => cholesterol [endoplasmic reticulum] + oleate [endoplasmic reticulum] | several | - | - | -
HMR_3701No1: (No1) | 6.70216e-07 prot_P38571 [extracellular] + pmet_HMR_3701 [endoplasmic reticulum] => cholesterol [endoplasmic reticulum] + elaidate [endoplasmic reticulum] | several | - | - | -
HMR_3703No1: (No1) | 6.70216e-07 prot_P38571 [extracellular] + pmet_HMR_3703 [endoplasmic reticulum] => (6Z,9Z)-octadecadienoic acid [endoplasmic reticulum] + cholesterol [endoplasmic reticulum] | several | - | - | -
HMR_3704No1: (No1) | 6.70216e-07 prot_P38571 [extracellular] + pmet_HMR_3704 [endoplasmic reticulum] => cholesterol [endoplasmic reticulum] + nonadecylic acid [endoplasmic reticulum] | several | - | - | -
HMR_3705No1: (No1) | 6.70216e-07 prot_P38571 [extracellular] + pmet_HMR_3705 [endoplasmic reticulum] => cholesterol [endoplasmic reticulum] + eicosanoate [endoplasmic reticulum] | several | - | - | -
HMR_3706No1: (No1) | 6.70216e-07 prot_P38571 [extracellular] + pmet_HMR_3706 [endoplasmic reticulum] => (13Z)-eicosenoic acid [endoplasmic reticulum] + cholesterol [endoplasmic reticulum] | several | - | - | -
HMR_3707No1: (No1) | 6.70216e-07 prot_P38571 [extracellular] + pmet_HMR_3707 [endoplasmic reticulum] => cholesterol [endoplasmic reticulum] + cis-gondoic acid [endoplasmic reticulum] | several | - | - | -
HMR_3708No1: (No1) | 6.70216e-07 prot_P38571 [extracellular] + pmet_HMR_3708 [endoplasmic reticulum] => 9-eicosenoic acid [endoplasmic reticulum] + cholesterol [endoplasmic reticulum] | several | - | - | -
HMR_3709No1: (No1) | 6.70216e-07 prot_P38571 [extracellular] + pmet_HMR_3709 [endoplasmic reticulum] => 8,11-eicosadienoic acid [endoplasmic reticulum] + cholesterol [endoplasmic reticulum] | several | - | - | -
HMR_3710No1: (No1) | 6.70216e-07 prot_P38571 [extracellular] + pmet_HMR_3710 [endoplasmic reticulum] => cholesterol [endoplasmic reticulum] + mead acid [endoplasmic reticulum] | several | - | - | -
HMR_3711No1: (No1) | 6.70216e-07 prot_P38571 [extracellular] + pmet_HMR_3711 [endoplasmic reticulum] => cholesterol [endoplasmic reticulum] + henicosanoic acid [endoplasmic reticulum] | several | - | - | -
HMR_3712No1: (No1) | 6.70216e-07 prot_P38571 [extracellular] + pmet_HMR_3712 [endoplasmic reticulum] => behenic acid [endoplasmic reticulum] + cholesterol [endoplasmic reticulum] | several | - | - | -
HMR_3713No1: (No1) | 6.70216e-07 prot_P38571 [extracellular] + pmet_HMR_3713 [endoplasmic reticulum] => cholesterol [endoplasmic reticulum] + cis-erucic acid [endoplasmic reticulum] | several | - | - | -
HMR_3714No1: (No1) | 6.70216e-07 prot_P38571 [extracellular] + pmet_HMR_3714 [endoplasmic reticulum] => cholesterol [endoplasmic reticulum] + cis-cetoleic acid [endoplasmic reticulum] | several | - | - | -
HMR_3715No1: (No1) | 6.70216e-07 prot_P38571 [extracellular] + pmet_HMR_3715 [endoplasmic reticulum] => cholesterol [endoplasmic reticulum] + tricosanoic acid [endoplasmic reticulum] | several | - | - | -
HMR_3716No1: (No1) | 6.70216e-07 prot_P38571 [extracellular] + pmet_HMR_3716 [endoplasmic reticulum] => cholesterol [endoplasmic reticulum] + lignocerate [endoplasmic reticulum] | several | - | - | -
HMR_3717No1: (No1) | 6.70216e-07 prot_P38571 [extracellular] + pmet_HMR_3717 [endoplasmic reticulum] => cholesterol [endoplasmic reticulum] + nervonic acid [endoplasmic reticulum] | several | - | - | -
HMR_3718No1: (No1) | 6.70216e-07 prot_P38571 [extracellular] + pmet_HMR_3718 [endoplasmic reticulum] => cerotic acid [endoplasmic reticulum] + cholesterol [endoplasmic reticulum] | several | - | - | -
HMR_3719No1: (No1) | 6.70216e-07 prot_P38571 [extracellular] + pmet_HMR_3719 [endoplasmic reticulum] => cholesterol [endoplasmic reticulum] + ximenic acid [endoplasmic reticulum] | several | - | - | -
HMR_3720No1: (No1) | 6.70216e-07 prot_P38571 [extracellular] + pmet_HMR_3720 [endoplasmic reticulum] => cholesterol [endoplasmic reticulum] + linolenate [endoplasmic reticulum] | several | - | - | -
HMR_3721No1: (No1) | 6.70216e-07 prot_P38571 [extracellular] + pmet_HMR_3721 [endoplasmic reticulum] => cholesterol [endoplasmic reticulum] + stearidonic acid [endoplasmic reticulum] | several | - | - | -
HMR_3722No1: (No1) | 6.70216e-07 prot_P38571 [extracellular] + pmet_HMR_3722 [endoplasmic reticulum] => cholesterol [endoplasmic reticulum] + omega-3-arachidonic acid [endoplasmic reticulum] | several | - | - | -
HMR_3723No1: (No1) | 6.70216e-07 prot_P38571 [extracellular] + pmet_HMR_3723 [endoplasmic reticulum] => cholesterol [endoplasmic reticulum] + EPA [endoplasmic reticulum] | several | - | - | -
draw_prot_P38606 | 68.3035 prot_pool [peroxisome] => prot_P38606 [extracellular] | several | - | ATP6V1A | -
HMR_6916No52: (No52) | pmet_HMR_6916 [mitochondria] + 1.63399e-05 prot_P38606 [extracellular] => ATP [mitochondria] + 4 H+ [mitochondria] + H2O [mitochondria] | several | - | - | -
draw_prot_P38919 | 46.8706 prot_pool [peroxisome] => prot_P38919 [extracellular] | several | - | EIF4A3 [unknown_367] | -
HMR_6916No81: (No81) | pmet_HMR_6916 [mitochondria] + 1.25125e-05 prot_P38919 [extracellular] => ATP [mitochondria] + 4 H+ [mitochondria] + H2O [mitochondria] | several | - | - | -
draw_prot_P39656 | 50.8003 prot_pool [peroxisome] => prot_P39656 [extracellular] | several | - | DDOST [unknown_368] | -
HMR_7285No7: (No7) | pmet_HMR_7285 [endoplasmic reticulum] + 0.0241721 prot_P39656 [extracellular] => (alpha-D-Glucosyl)3-(alpha-D-mannosyl)8-beta-D-mannosyl-diacetylchitobiosyl-L-asparagine (protein) [endoplasmic reticulum] + dolichyl-diphosphate [endoplasmic reticulum] | several | - | - | -
draw_prot_P40925 | 36.4258 prot_pool [peroxisome] => prot_P40925 [extracellular] | several | - | MDH1 [unknown_369] | -
draw_prot_P40926 | 35.5029 prot_pool [peroxisome] => prot_P40926 [extracellular] | several | - | MDH2 [unknown_370] | -
draw_prot_P40937 | 38.4962 prot_pool [peroxisome] => prot_P40937 [extracellular] | several | - | RFC5 | -
HMR_7160No11: (No11) | pmet_HMR_7160 [cytosol] + 0.00677507 prot_P40937 [extracellular] => DNA [cytosol] + PPi [cytosol] | several | - | - | -
draw_prot_P40939 | 82.9988 prot_pool [peroxisome] => prot_P40939 [extracellular] | several | - | HADHA [unknown_371] | -
HMR_3164No1: (No1) | pmet_HMR_3164 [mitochondria] + 4.90167e-08 prot_P40939 [extracellular] => (S)-3-hydroxybutyryl-CoA [mitochondria] | several | - | - | -
HMR_3166No2: (No2) | 1.85185e-05 prot_P40939 [extracellular] + pmet_HMR_3166 [mitochondria] => acetoacetyl-CoA [mitochondria] + H+ [mitochondria] + NADH [mitochondria] | several | - | - | -
HMR_4735No1: (No1) | 2.38368e-06 prot_P40939 [extracellular] + pmet_HMR_4735 [mitochondria] => 3-hydroxypropionyl-CoA [mitochondria] | several | - | - | -
HMR_3753No1: (No1) | 2.38368e-06 prot_P40939 [extracellular] + pmet_HMR_3753 [mitochondria] => 3-hydroxyisobutyryl-CoA [mitochondria] | several | - | - | -
HMR_3785No1: (No1) | 2.38368e-06 prot_P40939 [extracellular] + pmet_HMR_3785 [mitochondria] => (S)-3-hydroxy-2-methylbutyryl-CoA [mitochondria] | several | - | - | -
HMR_3449No1: (No1) | 2.38368e-06 prot_P40939 [extracellular] + pmet_HMR_3449 [mitochondria] => 3(S)-hydroxy-dihomo-gamma-linolenoyl-CoA [mitochondria] | several | - | - | -
HMR_3450No2: (No2) | 2.38368e-06 prot_P40939 [extracellular] + pmet_HMR_3450 [mitochondria] => 3-oxo-dihomo-gamma-linolenoyl-CoA [mitochondria] + H+ [mitochondria] + NADH [mitochondria] | several | - | - | -
HMR_3451No1: (No1) | 2.38368e-06 prot_P40939 [extracellular] + pmet_HMR_3451 [mitochondria] => acetyl-CoA [mitochondria] + gamma-linolenoyl-CoA [mitochondria] | several | - | - | -
HMR_3453No1: (No1) | 2.38368e-06 prot_P40939 [extracellular] + pmet_HMR_3453 [mitochondria] => 3(S)-hydroxy-(6Z,9Z,12Z)-octadecatrienoyl-CoA [mitochondria] | several | - | - | -
HMR_3454No2: (No2) | 2.38368e-06 prot_P40939 [extracellular] + pmet_HMR_3454 [mitochondria] => 3-oxo-(6Z,9Z,12Z)-octadecatrienoyl-CoA [mitochondria] + H+ [mitochondria] + NADH [mitochondria] | several | - | - | -
HMR_3455No1: (No1) | 2.38368e-06 prot_P40939 [extracellular] + pmet_HMR_3455 [mitochondria] => 3-oxo-(6Z,9Z,12Z)-octadecatrienoyl-CoA [mitochondria] + CoA [mitochondria] | several | - | - | -
HMR_1065No3: (No3) | 2.38368e-06 prot_P40939 [extracellular] + pmet_HMR_1065 [cytosol] => 9,10-epoxy-(6Z,12Z)-octadecadienoic acid [cytosol] + acetyl-CoA [cytosol] + AMP [cytosol] + H2O2 [cytosol] + NADH [cytosol] + PPi [cytosol] | several | - | - | -
HMR_1067No3: (No3) | 2.38368e-06 prot_P40939 [extracellular] + pmet_HMR_1067 [cytosol] => 5,6-epoxy-(8Z)-tetradecenoic acid [cytosol] + acetyl-CoA [cytosol] + AMP [cytosol] + H2O2 [cytosol] + NADH [cytosol] + PPi [cytosol] | several | - | - | -
HMR_1068No3: (No3) | 2.38368e-06 prot_P40939 [extracellular] + pmet_HMR_1068 [cytosol] => 12,13-epoxy-(6Z,9Z)-octadecadienoic acid [cytosol] + acetyl-CoA [cytosol] + AMP [cytosol] + H2O2 [cytosol] + NADH [cytosol] + PPi [cytosol] | several | - | - | -
HMR_1070No3: (No3) | 2.38368e-06 prot_P40939 [extracellular] + pmet_HMR_1070 [cytosol] => 8,9-epoxy-(5Z)-tetradecenoic acid [cytosol] + acetyl-CoA [cytosol] + AMP [cytosol] + H2O2 [cytosol] + NADH [cytosol] + PPi [cytosol] | several | - | - | -
HMR_1163No1: (No1) | 2.38368e-06 prot_P40939 [extracellular] + pmet_HMR_1163 [mitochondria] => 3(S),12(R)-dihydroxy-5-oxo-eicosa-(8E,10E,14Z)-trienoyl-CoA [mitochondria] | several | - | - | -
HMR_1165No2: (No2) | 2.38368e-06 prot_P40939 [extracellular] + pmet_HMR_1165 [mitochondria] => 3,5-dioxo-12(R)-hydroxy-eicosa-(8E,10E,14Z)-trienoyl-CoA [mitochondria] + H+ [mitochondria] + NADH [mitochondria] | several | - | - | -
HMR_1167No1: (No1) | 2.38368e-06 prot_P40939 [extracellular] + pmet_HMR_1167 [mitochondria] => 3-oxo-10(R)-hydroxy-octadeca-(6E,8E,12Z)-trienoyl-CoA [mitochondria] + acetyl-CoA [mitochondria] | several | - | - | -
HMR_1206No1: (No1) | 2.38368e-06 prot_P40939 [extracellular] + pmet_HMR_1206 [mitochondria] => 3(S),12(S)-dihydroxy-5-oxo-eicosa-(8E,10E,14Z)-trienoyl-CoA [mitochondria] | several | - | - | -
HMR_1208No2: (No2) | 2.38368e-06 prot_P40939 [extracellular] + pmet_HMR_1208 [mitochondria] => 3,5-dioxo-12(S)-hydroxy-eicosa-(8E,10E,14Z)-trienoyl-CoA [mitochondria] + H+ [mitochondria] + NADH [mitochondria] | several | - | - | -
HMR_1210No1: (No1) | 2.38368e-06 prot_P40939 [extracellular] + pmet_HMR_1210 [mitochondria] => 3-oxo-10(S)-hydroxy-octadeca-(6E,8E,12Z)-trienoyl-CoA [mitochondria] + acetyl-CoA [mitochondria] | several | - | - | -
HMR_1255No1: (No1) | 2.38368e-06 prot_P40939 [extracellular] + pmet_HMR_1255 [mitochondria] => 20-CoA-20-oxo-18r-hydroxy-LTB4 [mitochondria] | several | - | - | -
HMR_1257No2: (No2) | 2.38368e-06 prot_P40939 [extracellular] + pmet_HMR_1257 [mitochondria] => 18,20-dioxo-20-CoA-LTB4 [mitochondria] + H+ [mitochondria] + NADH [mitochondria] | several | - | - | -
HMR_1259No1: (No1) | 2.38368e-06 prot_P40939 [extracellular] + pmet_HMR_1259 [mitochondria] => 18-CoA-18-oxo-dinor-LTB4 [mitochondria] + acetyl-CoA [mitochondria] | several | - | - | -
HMR_1272No1: (No1) | 2.38368e-06 prot_P40939 [extracellular] + pmet_HMR_1272 [mitochondria] => 3(S),5(S),12(R)-trihydroxy-eicosa-8-trans-6,14-cis-trienoyl-CoA [mitochondria] | several | - | - | -
HMR_1274No2: (No2) | 2.38368e-06 prot_P40939 [extracellular] + pmet_HMR_1274 [mitochondria] => 3-oxo-5(S),12(R)-dihydroxy-eicosa-8-trans-6,14-cis-trienoyl-CoA [mitochondria] + H+ [mitochondria] + NADH [mitochondria] | several | - | - | -
HMR_1276No1: (No1) | 2.38368e-06 prot_P40939 [extracellular] + pmet_HMR_1276 [mitochondria] => 3(S),10(R)-OH-octadeca-6-trans-4,12-cis-trienoyl-CoA [mitochondria] + acetyl-CoA [mitochondria] | several | - | - | -
HMR_3108No1: (No1) | 2.38368e-06 prot_P40939 [extracellular] + pmet_HMR_3108 [mitochondria] => 3-hydroxydocosanoyl-CoA [mitochondria] | several | - | - | -
HMR_3109No2: (No2) | 2.38368e-06 prot_P40939 [extracellular] + pmet_HMR_3109 [mitochondria] => 3-oxodocosanoyl-CoA [mitochondria] + H+ [mitochondria] + NADH [mitochondria] | several | - | - | -
HMR_3110No1: (No1) | 2.38368e-06 prot_P40939 [extracellular] + pmet_HMR_3110 [mitochondria] => acetyl-CoA [mitochondria] + eicosanoyl-CoA [mitochondria] | several | - | - | -
HMR_3112No1: (No1) | 2.38368e-06 prot_P40939 [extracellular] + pmet_HMR_3112 [mitochondria] => 3-hydroxyeicosanoyl-CoA [mitochondria] | several | - | - | -
HMR_3113No2: (No2) | 2.38368e-06 prot_P40939 [extracellular] + pmet_HMR_3113 [mitochondria] => 3-oxoeicosanoyl-CoA [mitochondria] + H+ [mitochondria] + NADH [mitochondria] | several | - | - | -
HMR_3114No1: (No1) | 2.38368e-06 prot_P40939 [extracellular] + pmet_HMR_3114 [mitochondria] => acetyl-CoA [mitochondria] + stearoyl-CoA [mitochondria] | several | - | - | -
HMR_3116No1: (No1) | 2.38368e-06 prot_P40939 [extracellular] + pmet_HMR_3116 [mitochondria] => 3-hydroxyoctadecanoyl-CoA [mitochondria] | several | - | - | -
HMR_3117No2: (No2) | 2.38368e-06 prot_P40939 [extracellular] + pmet_HMR_3117 [mitochondria] => 3-oxooctadecanoyl-CoA [mitochondria] + H+ [mitochondria] + NADH [mitochondria] | several | - | - | -
HMR_3118No1: (No1) | 2.38368e-06 prot_P40939 [extracellular] + pmet_HMR_3118 [mitochondria] => acetyl-CoA [mitochondria] + palmitoyl-CoA [mitochondria] | several | - | - | -
HMR_3122No1: (No1) | 2.38368e-06 prot_P40939 [extracellular] + pmet_HMR_3122 [mitochondria] => (S)-3-hydroxyhexadecanoyl-CoA [mitochondria] | several | - | - | -
HMR_3123No2: (No2) | 2.38368e-06 prot_P40939 [extracellular] + pmet_HMR_3123 [mitochondria] => 3-oxopalmitoyl-CoA [mitochondria] + H+ [mitochondria] + NADH [mitochondria] | several | - | - | -
HMR_3125No1: (No1) | 2.38368e-06 prot_P40939 [extracellular] + pmet_HMR_3125 [mitochondria] => acetyl-CoA [mitochondria] + myristoyl-CoA [mitochondria] | several | - | - | -
HMR_3129No1: (No1) | 2.38368e-06 prot_P40939 [extracellular] + pmet_HMR_3129 [mitochondria] => (S)-3-hydroxytetradecanoyl-CoA [mitochondria] | several | - | - | -
HMR_3130No2: (No2) | 2.38368e-06 prot_P40939 [extracellular] + pmet_HMR_3130 [mitochondria] => 3-oxotetradecanoyl-CoA [mitochondria] + H+ [mitochondria] + NADH [mitochondria] | several | - | - | -
HMR_3132No1: (No1) | 2.38368e-06 prot_P40939 [extracellular] + pmet_HMR_3132 [mitochondria] => acetyl-CoA [mitochondria] + lauroyl-CoA [mitochondria] | several | - | - | -
HMR_3136No1: (No1) | 2.38368e-06 prot_P40939 [extracellular] + pmet_HMR_3136 [mitochondria] => (S)-3-hydroxydodecanoyl-CoA [mitochondria] | several | - | - | -
HMR_3137No2: (No2) | 2.38368e-06 prot_P40939 [extracellular] + pmet_HMR_3137 [mitochondria] => 3-oxododecanoyl-CoA [mitochondria] + H+ [mitochondria] + NADH [mitochondria] | several | - | - | -
HMR_3139No1: (No1) | 2.38368e-06 prot_P40939 [extracellular] + pmet_HMR_3139 [mitochondria] => acetyl-CoA [mitochondria] + decanoyl-CoA [mitochondria] | several | - | - | -
HMR_3143No1: (No1) | 2.38368e-06 prot_P40939 [extracellular] + pmet_HMR_3143 [mitochondria] => (S)-hydroxydecanoyl-CoA [mitochondria] | several | - | - | -
HMR_3144No2: (No2) | 2.38368e-06 prot_P40939 [extracellular] + pmet_HMR_3144 [mitochondria] => 3-oxodecanoyl-CoA [mitochondria] + H+ [mitochondria] + NADH [mitochondria] | several | - | - | -
HMR_3146No1: (No1) | 2.38368e-06 prot_P40939 [extracellular] + pmet_HMR_3146 [mitochondria] => acetyl-CoA [mitochondria] + octanoyl-CoA [mitochondria] | several | - | - | -
HMR_3150No1: (No1) | 2.38368e-06 prot_P40939 [extracellular] + pmet_HMR_3150 [mitochondria] => (S)-hydroxyoctanoyl-CoA [mitochondria] | several | - | - | -
HMR_3151No2: (No2) | 2.38368e-06 prot_P40939 [extracellular] + pmet_HMR_3151 [mitochondria] => 3-oxooctanoyl-CoA [mitochondria] + H+ [mitochondria] + NADH [mitochondria] | several | - | - | -
draw_prot_P41227 | 26.4583 prot_pool [peroxisome] => prot_P41227 [extracellular] | several | - | NAA10 | -
HMR_1088No8: (No8) | pmet_HMR_1088 [cytosol] + 9.25926e-05 prot_P41227 [extracellular] => acetyl-CoA [cytosol] + leukotriene E4 [cytosol] | several | - | - | -
HMR_1091No8: (No8) | 9.25926e-05 prot_P41227 [extracellular] + pmet_HMR_1091 [nucleus] => acetyl-CoA [nucleus] + leukotriene E4 [nucleus] | several | - | - | -
HMR_1088_REVNo8: (reversible) (No8) | 9.25926e-05 prot_P41227 [extracellular] + pmet_HMR_1088_REV [cytosol] => CoA [cytosol] + N-acetyl-LTE4 [cytosol] | several | - | - | -
HMR_1091_REVNo8: (reversible) (No8) | 9.25926e-05 prot_P41227 [extracellular] + pmet_HMR_1091_REV [nucleus] => CoA [nucleus] + N-acetyl-LTE4 [nucleus] | several | - | - | -
draw_prot_P41236 | 23.015 prot_pool [peroxisome] => prot_P41236 [extracellular] | several | - | PPP1R2 | -
HMR_9578No53: (No53) | pmet_HMR_9578 [cytosol] + 2.86074e-07 prot_P41236 [extracellular] => [protein] [cytosol] + Pi [cytosol] | several | - | - | -
draw_prot_P41240 | 50.7038 prot_pool [peroxisome] => prot_P41240 [extracellular] | several | - | CSK [unknown_372] | -
HMR_7617No16: (No16) | pmet_HMR_7617 [cytosol] + 5.05051e-06 prot_P41240 [extracellular] => tyrosine-phosphate [cytosol] + ADP [cytosol] | several | - | - | -
draw_prot_P41247 | 27.9802 prot_pool [peroxisome] => prot_P41247 [extracellular] | several | - | PNPLA4 [unknown_373] | -
HMR_0665No1: (No1) | 3.10945e-08 prot_P41247 [extracellular] + pmet_HMR_0665 [cytosol] => 1,2-diacylglycerol-LD-TAG pool [cytosol] + fatty acid-LD-TG3 pool [cytosol] | several | - | - | -
HMR_0667No1: (No1) | 3.10945e-08 prot_P41247 [extracellular] + pmet_HMR_0667 [cytosol] => 1-acylglycerol-LD-TG1 pool [cytosol] + fatty acid-LD-TG2 pool [cytosol] | several | - | - | -
HMR_0668No1: (No1) | 3.10945e-08 prot_P41247 [extracellular] + pmet_HMR_0668 [cytosol] => 1-acylglycerol-LD-PI pool [cytosol] + fatty acid-LD-PI pool [cytosol] | several | - | - | -
HMR_0669No1: (No1) | 3.10945e-08 prot_P41247 [extracellular] + pmet_HMR_0669 [cytosol] => 1-acylglycerol-LD-PC pool [cytosol] + fatty acid-LD-PC pool [cytosol] | several | - | - | -
HMR_0670No1: (No1) | 3.10945e-08 prot_P41247 [extracellular] + pmet_HMR_0670 [cytosol] => 1-acylglycerol-LD-PE pool [cytosol] + fatty acid-LD-PE pool [cytosol] | several | - | - | -
HMR_0671No1: (No1) | 3.10945e-08 prot_P41247 [extracellular] + pmet_HMR_0671 [cytosol] => 1-acylglycerol-LD-PS pool [cytosol] + fatty acid-LD-PS pool [cytosol] | several | - | - | -
HMR_0672No1: (No1) | 3.10945e-08 prot_P41247 [extracellular] + pmet_HMR_0672 [cytosol] => 1-acylglycerol-LD-SM pool [cytosol] + fatty acid-LD-SM pool [cytosol] | several | - | - | -
HMR_6636No1: (No1) | 3.10945e-08 prot_P41247 [extracellular] + pmet_HMR_6636 [cytosol] => fatty acid-retinol pool [cytosol] + retinol [cytosol] | several | - | - | -
draw_prot_P41250 | 83.1648 prot_pool [peroxisome] => prot_P41250 [extracellular] | several | - | GARS | -
draw_prot_P41252 | 144.496 prot_pool [peroxisome] => prot_P41252 [extracellular] | several | - | IARS [unknown_374] | -
HMR_5140No2: (No2) | pmet_HMR_5140 [cytosol] + 2.67094e-06 prot_P41252 [extracellular] => AMP [cytosol] + L-isoleucyl-tRNA(ile) [cytosol] + PPi [cytosol] | several | - | - | -
draw_prot_P41279 | 52.9242 prot_pool [peroxisome] => prot_P41279 [extracellular] | several | - | MAP3K8 | -
HMR_9577No83: (No83) | pmet_HMR_9577 [cytosol] + 0.00106838 prot_P41279 [extracellular] => ADP [cytosol] + phosphoprotein [cytosol] | several | - | - | -
draw_prot_P41743 | 68.2618 prot_pool [peroxisome] => prot_P41743 [extracellular] | several | - | PRKCI | -
HMR_9577No202: (No202) | pmet_HMR_9577 [cytosol] + 2.80584e-05 prot_P41743 [extracellular] => ADP [cytosol] + phosphoprotein [cytosol] | several | - | - | -
draw_prot_P42126 | 32.8158 prot_pool [peroxisome] => prot_P42126 [extracellular] | several | - | ECI1 | -
HMR_3447No2: (No2) | pmet_HMR_3447 [mitochondria] + 1.0175e-05 prot_P42126 [extracellular] => trans-2-cis,cis,cis-8,11,14-eicosatetraenoyl-CoA [mitochondria] | several | - | - | -
HMR_3458No1: (No1) | 1.0175e-05 prot_P42126 [extracellular] + pmet_HMR_3458 [mitochondria] => trans,cis,cis-2,7,10-hexadecatrienoyl-CoA [mitochondria] | several | - | - | -
HMR_3462No2: (No2) | 1.0175e-05 prot_P42126 [extracellular] + pmet_HMR_3462 [peroxisome] => trans-2-cis,cis,cis-8,11,14-eicosatetraenoyl-CoA [peroxisome] | several | - | - | -
HMR_3472No2: (No2) | 1.0175e-05 prot_P42126 [extracellular] + pmet_HMR_3472 [peroxisome] => trans,cis,cis-2,7,10-hexadecatrienoyl-CoA [peroxisome] | several | - | - | -
HMR_1298No2: (No2) | 1.0175e-05 prot_P42126 [extracellular] + pmet_HMR_1298 [peroxisome] => 18-COOH-(15E)-dinor-LTE4-CoA [peroxisome] | several | - | - | -
HMR_3355No2: (No2) | 1.0175e-05 prot_P42126 [extracellular] + pmet_HMR_3355 [peroxisome] => (3Z)-dodecenoyl-CoA [peroxisome] | several | - | - | -
HMR_3375No2: (No2) | 1.0175e-05 prot_P42126 [extracellular] + pmet_HMR_3375 [peroxisome] => (5Z)-dodecenoyl-CoA [peroxisome] | several | - | - | -
HMR_3316No2: (No2) | 1.0175e-05 prot_P42126 [extracellular] + pmet_HMR_3316 [peroxisome] => H2O2 [peroxisome] + trans,cis-lauro-2,6-dienoyl-CoA [peroxisome] | several | - | - | -
HMR_3323No2: (No2) | 1.0175e-05 prot_P42126 [extracellular] + pmet_HMR_3323 [peroxisome] => trans-3-decenoyl-CoA [peroxisome] | several | - | - | -
HMR_3272No2: (No2) | 1.0175e-05 prot_P42126 [extracellular] + pmet_HMR_3272 [mitochondria] => (5Z)-dodecenoyl-CoA [mitochondria] | several | - | - | -
HMR_3239No2: (No2) | 1.0175e-05 prot_P42126 [extracellular] + pmet_HMR_3239 [mitochondria] => (3Z)-dodecenoyl-CoA [mitochondria] | several | - | - | -
HMR_3288No2: (No2) | 1.0175e-05 prot_P42126 [extracellular] + pmet_HMR_3288 [mitochondria] => FADH2 [mitochondria] + trans,cis-lauro-2,6-dienoyl-CoA [mitochondria] | several | - | - | -
HMR_3298No1: (No1) | 1.0175e-05 prot_P42126 [extracellular] + pmet_HMR_3298 [mitochondria] => trans-3-decenoyl-CoA [mitochondria] | several | - | - | -
HMR_6433No21: (No21) | 1.0175e-05 prot_P42126 [extracellular] + pmet_HMR_6433 [mitochondria] => 9-carboxy-alpha-tocotrienol [mitochondria] + acetyl-CoA [mitochondria] + AMP [mitochondria] + H2O2 [mitochondria] + NADH [mitochondria] + PPi [mitochondria] | several | - | - | -
HMR_6435No21: (No21) | 1.0175e-05 prot_P42126 [extracellular] + pmet_HMR_6435 [mitochondria] => 5-carboxy-alpha-chromanol [mitochondria] + acetyl-CoA [mitochondria] + AMP [mitochondria] + H2O2 [mitochondria] + NADH [mitochondria] + PPi [mitochondria] | several | - | - | -
HMR_6448No21: (No21) | 1.0175e-05 prot_P42126 [extracellular] + pmet_HMR_6448 [mitochondria] => 9-carboxy-gamma-tocotrienol [mitochondria] + acetyl-CoA [mitochondria] + AMP [mitochondria] + H2O2 [mitochondria] + NADH [mitochondria] + PPi [mitochondria] | several | - | - | -
HMR_6451No21: (No21) | 1.0175e-05 prot_P42126 [extracellular] + pmet_HMR_6451 [mitochondria] => 5-carboxy-gamma-chromanol [mitochondria] + acetyl-CoA [mitochondria] + AMP [mitochondria] + H2O2 [mitochondria] + NADH [mitochondria] + PPi [mitochondria] | several | - | - | -
HMR_1298_REVNo2: (reversible) (No2) | 1.0175e-05 prot_P42126 [extracellular] + pmet_HMR_1298_REV [peroxisome] => 16e-18-oxo-18-CoA-dinor-LTE4 [peroxisome] | several | - | - | -
HMR_3355_REVNo2: (reversible) (No2) | 1.0175e-05 prot_P42126 [extracellular] + pmet_HMR_3355_REV [peroxisome] => (2E)-dodecenoyl-CoA [peroxisome] | several | - | - | -
HMR_3375_REVNo2: (reversible) (No2) | 1.0175e-05 prot_P42126 [extracellular] + pmet_HMR_3375_REV [peroxisome] => (2E)-dodecenoyl-CoA [peroxisome] | several | - | - | -
HMR_3323_REVNo2: (reversible) (No2) | 1.0175e-05 prot_P42126 [extracellular] + pmet_HMR_3323_REV [peroxisome] => (2E)-decenoyl-CoA [peroxisome] | several | - | - | -
HMR_3272_REVNo2: (reversible) (No2) | 1.0175e-05 prot_P42126 [extracellular] + pmet_HMR_3272_REV [mitochondria] => (2E)-dodecenoyl-CoA [mitochondria] | several | - | - | -
HMR_3239_REVNo2: (reversible) (No2) | 1.0175e-05 prot_P42126 [extracellular] + pmet_HMR_3239_REV [mitochondria] => (2E)-dodecenoyl-CoA [mitochondria] | several | - | - | -
HMR_3298_REVNo1: (reversible) (No1) | 1.0175e-05 prot_P42126 [extracellular] + pmet_HMR_3298_REV [mitochondria] => (2E)-decenoyl-CoA [mitochondria] | several | - | - | -
draw_prot_P42285 | 117.804 prot_pool [peroxisome] => prot_P42285 [extracellular] | several | - | SKIV2L2 [unknown_375] | -
draw_prot_P42330 | 36.8529 prot_pool [peroxisome] => prot_P42330 [extracellular] | several | - | AKR1C3 [unknown_376] | -
HMR_2003No3: (No3) | pmet_HMR_2003 [cytosol] + 1.10668e-06 prot_P42330 [extracellular] => 5alpha-pregnane-3,20-dione [cytosol] + H+ [cytosol] + NADPH [cytosol] | several | - | - | -
HMR_1973No4: (No4) | 0.0036075 prot_P42330 [extracellular] + pmet_HMR_1973 [cytosol] => NADP+ [cytosol] + testosterone [cytosol] | several | - | - | -
HMR_1974No4: (No4) | 0.0036075 prot_P42330 [extracellular] + pmet_HMR_1974 [endoplasmic reticulum] => NADP+ [endoplasmic reticulum] + testosterone [endoplasmic reticulum] | several | - | - | -
HMR_2016No3: (No3) | 5.44662e-07 prot_P42330 [extracellular] + pmet_HMR_2016 [cytosol] => androsterone [cytosol] + NAD+ [cytosol] | several | - | - | -
HMR_2017No3: (No3) | 5.44662e-07 prot_P42330 [extracellular] + pmet_HMR_2017 [endoplasmic reticulum] => androsterone [endoplasmic reticulum] + NAD+ [endoplasmic reticulum] | several | - | - | -
HMR_2018No3: (No3) | 1.55183e-06 prot_P42330 [extracellular] + pmet_HMR_2018 [cytosol] => androsterone [cytosol] + NADP+ [cytosol] | several | - | - | -
HMR_2019No3: (No3) | 1.55183e-06 prot_P42330 [extracellular] + pmet_HMR_2019 [endoplasmic reticulum] => androsterone [endoplasmic reticulum] + NADP+ [endoplasmic reticulum] | several | - | - | -
HMR_1325No1: (No1) | NAD+ [cytosol] + prostaglandin F2alpha [cytosol] + 1.52877e-07 prot_P42330 [extracellular] => H+ [cytosol] + NADH [cytosol] + prostaglandin H2 [cytosol] | several | - | - | -
HMR_1326No1: (No1) | NADP+ [cytosol] + prostaglandin F2alpha [cytosol] + 1.10668e-06 prot_P42330 [extracellular] => H+ [cytosol] + NADPH [cytosol] + prostaglandin H2 [cytosol] | several | - | - | -
HMR_1327No3: (No3) | 1.10668e-06 prot_P42330 [extracellular] + pmet_HMR_1327 [cytosol] => H+ [cytosol] + NADPH [cytosol] + prostaglandin E2 [cytosol] | several | - | - | -
HMR_1329No1: (No1) | H+ [cytosol] + NADPH [cytosol] + prostaglandin D2 [cytosol] + 0.0036075 prot_P42330 [extracellular] => NADP+ [cytosol] + prostaglandin F2alpha [cytosol] | several | - | - | -
HMR_1329_REVNo1: (reversible) (No1) | NADP+ [cytosol] + prostaglandin F2alpha [cytosol] + 1.10668e-06 prot_P42330 [extracellular] => H+ [cytosol] + NADPH [cytosol] + prostaglandin D2 [cytosol] | several | - | - | -
HMR_1367No11: (No11) | 0.000198413 prot_P42330 [extracellular] + pmet_HMR_1367 [cytosol] => S-(PGJ2)-glutathione [cytosol] | several | - | - | -
HMR_1599No3: (No3) | 0.0036075 prot_P42330 [extracellular] + pmet_HMR_1599 [cytosol] => 5beta-cholestan-3alpha,7alpha,12alpha-triol [cytosol] + NADP+ [cytosol] | several | - | - | -
HMR_1676No3: (No3) | 0.0036075 prot_P42330 [extracellular] + pmet_HMR_1676 [cytosol] => 5beta-cholestane-3alpha,7alpha-diol [cytosol] + NADP+ [cytosol] | several | - | - | -
HMR_7005No3: (No3) | 1.10668e-06 prot_P42330 [extracellular] + pmet_HMR_7005 [cytosol] => H+ [cytosol] + NADPH [cytosol] + naphthalene-1,2-diol [cytosol] | several | - | - | -
HMR_7059No4: (No4) | 0.0036075 prot_P42330 [extracellular] + pmet_HMR_7059 [cytosol] => 4-(methylnitrosamino)-1-(3-pyridyl)-1-butanol [cytosol] + NADP+ [cytosol] | several | - | - | -
HMR_2003_REVNo3: (reversible) (No3) | 0.0036075 prot_P42330 [extracellular] + pmet_HMR_2003_REV [cytosol] => 3alpha-hydroxy-5alpha-pregnan-20-one [cytosol] + NADP+ [cytosol] | several | - | - | -
HMR_1367_REVNo11: (reversible) (No11) | 3.85802e-09 prot_P42330 [extracellular] + pmet_HMR_1367_REV [cytosol] => GSH [cytosol] + prostaglandin J2 [cytosol] | several | - | - | -
draw_prot_P42336 | 124.283 prot_pool [peroxisome] => prot_P42336 [extracellular] | several | - | PIK3CA [unknown_377] | -
HMR_6555No4: (No4) | pmet_HMR_6555 [cytosol] + 1.73611 prot_P42336 [extracellular] => ADP [cytosol] + phosphatidylinositol-3,4,5-trisphosphate [cytosol] | several | - | - | -
draw_prot_P42338 | 122.761 prot_pool [peroxisome] => prot_P42338 [extracellular] | several | - | PIK3CB | -
HMR_6555No1: (No1) | pmet_HMR_6555 [cytosol] + 7.78089e-07 prot_P42338 [extracellular] => ADP [cytosol] + phosphatidylinositol-3,4,5-trisphosphate [cytosol] | several | - | - | -
draw_prot_P42356 | 236.829 prot_pool [peroxisome] => prot_P42356 [extracellular] | several | - | PI4KA [unknown_378] | -
HMR_6546No4: (No4) | pmet_HMR_6546 [cytosol] + 0.000100281 prot_P42356 [extracellular] => 1-phosphatidyl-1D-myo-inositol-4-phosphate [cytosol] + ADP [cytosol] | several | - | - | -
draw_prot_P42357 | 72.697 prot_pool [peroxisome] => prot_P42357 [extracellular] | several | - | HAL | -
draw_prot_P42684 | 128.342 prot_pool [peroxisome] => prot_P42684 [extracellular] | several | - | ABL2 | -
HMR_7617No34: (No34) | pmet_HMR_7617 [cytosol] + 5.05051e-06 prot_P42684 [extracellular] => tyrosine-phosphate [cytosol] + ADP [cytosol] | several | - | - | -
draw_prot_P42685 | 58.2535 prot_pool [peroxisome] => prot_P42685 [extracellular] | several | - | FRK | -
HMR_7617No22: (No22) | pmet_HMR_7617 [cytosol] + 5.05051e-06 prot_P42685 [extracellular] => tyrosine-phosphate [cytosol] + ADP [cytosol] | several | - | - | -
draw_prot_P42765 | 41.9238 prot_pool [peroxisome] => prot_P42765 [extracellular] | several | - | ACAA2 [unknown_379] | -
HMR_3206No2: (No2) | pmet_HMR_3206 [mitochondria] + 1.87688e-05 prot_P42765 [extracellular] => acetyl-CoA [mitochondria] + propanoyl-CoA [mitochondria] | several | - | - | -
HMR_3451No3: (No3) | 1.87688e-05 prot_P42765 [extracellular] + pmet_HMR_3451 [mitochondria] => acetyl-CoA [mitochondria] + gamma-linolenoyl-CoA [mitochondria] | several | - | - | -
HMR_3455No3: (No3) | 0.000198413 prot_P42765 [extracellular] + pmet_HMR_3455 [mitochondria] => 3-oxo-(6Z,9Z,12Z)-octadecatrienoyl-CoA [mitochondria] + CoA [mitochondria] | several | - | - | -
HMR_1065No19: (No19) | 1.87688e-05 prot_P42765 [extracellular] + pmet_HMR_1065 [cytosol] => 9,10-epoxy-(6Z,12Z)-octadecadienoic acid [cytosol] + acetyl-CoA [cytosol] + AMP [cytosol] + H2O2 [cytosol] + NADH [cytosol] + PPi [cytosol] | several | - | - | -
HMR_1067No19: (No19) | 1.87688e-05 prot_P42765 [extracellular] + pmet_HMR_1067 [cytosol] => 5,6-epoxy-(8Z)-tetradecenoic acid [cytosol] + acetyl-CoA [cytosol] + AMP [cytosol] + H2O2 [cytosol] + NADH [cytosol] + PPi [cytosol] | several | - | - | -
HMR_1068No19: (No19) | 1.87688e-05 prot_P42765 [extracellular] + pmet_HMR_1068 [cytosol] => 12,13-epoxy-(6Z,9Z)-octadecadienoic acid [cytosol] + acetyl-CoA [cytosol] + AMP [cytosol] + H2O2 [cytosol] + NADH [cytosol] + PPi [cytosol] | several | - | - | -
HMR_1070No19: (No19) | 1.87688e-05 prot_P42765 [extracellular] + pmet_HMR_1070 [cytosol] => 8,9-epoxy-(5Z)-tetradecenoic acid [cytosol] + acetyl-CoA [cytosol] + AMP [cytosol] + H2O2 [cytosol] + NADH [cytosol] + PPi [cytosol] | several | - | - | -
HMR_1167No3: (No3) | 1.87688e-05 prot_P42765 [extracellular] + pmet_HMR_1167 [mitochondria] => 3-oxo-10(R)-hydroxy-octadeca-(6E,8E,12Z)-trienoyl-CoA [mitochondria] + acetyl-CoA [mitochondria] | several | - | - | -
HMR_1210No3: (No3) | 1.87688e-05 prot_P42765 [extracellular] + pmet_HMR_1210 [mitochondria] => 3-oxo-10(S)-hydroxy-octadeca-(6E,8E,12Z)-trienoyl-CoA [mitochondria] + acetyl-CoA [mitochondria] | several | - | - | -
HMR_1259No3: (No3) | 1.87688e-05 prot_P42765 [extracellular] + pmet_HMR_1259 [mitochondria] => 18-CoA-18-oxo-dinor-LTB4 [mitochondria] + acetyl-CoA [mitochondria] | several | - | - | -
HMR_1276No3: (No3) | 1.87688e-05 prot_P42765 [extracellular] + pmet_HMR_1276 [mitochondria] => 3(S),10(R)-OH-octadeca-6-trans-4,12-cis-trienoyl-CoA [mitochondria] + acetyl-CoA [mitochondria] | several | - | - | -
HMR_3110No3: (No3) | 1.87688e-05 prot_P42765 [extracellular] + pmet_HMR_3110 [mitochondria] => acetyl-CoA [mitochondria] + eicosanoyl-CoA [mitochondria] | several | - | - | -
HMR_3114No3: (No3) | 1.87688e-05 prot_P42765 [extracellular] + pmet_HMR_3114 [mitochondria] => acetyl-CoA [mitochondria] + stearoyl-CoA [mitochondria] | several | - | - | -
HMR_3118No3: (No3) | 1.87688e-05 prot_P42765 [extracellular] + pmet_HMR_3118 [mitochondria] => acetyl-CoA [mitochondria] + palmitoyl-CoA [mitochondria] | several | - | - | -
HMR_3125No3: (No3) | 1.87688e-05 prot_P42765 [extracellular] + pmet_HMR_3125 [mitochondria] => acetyl-CoA [mitochondria] + myristoyl-CoA [mitochondria] | several | - | - | -
HMR_3132No3: (No3) | 1.87688e-05 prot_P42765 [extracellular] + pmet_HMR_3132 [mitochondria] => acetyl-CoA [mitochondria] + lauroyl-CoA [mitochondria] | several | - | - | -
HMR_3139No3: (No3) | 1.87688e-05 prot_P42765 [extracellular] + pmet_HMR_3139 [mitochondria] => acetyl-CoA [mitochondria] + decanoyl-CoA [mitochondria] | several | - | - | -
HMR_3146No3: (No3) | 1.87688e-05 prot_P42765 [extracellular] + pmet_HMR_3146 [mitochondria] => acetyl-CoA [mitochondria] + octanoyl-CoA [mitochondria] | several | - | - | -
HMR_3153No3: (No3) | 1.87688e-05 prot_P42765 [extracellular] + pmet_HMR_3153 [mitochondria] => acetyl-CoA [mitochondria] + hexanoyl-CoA [mitochondria] | several | - | - | -
HMR_3156No1: (No1) | FAD [mitochondria] + hexanoyl-CoA [mitochondria] + 1.65344e-05 prot_P45954 [extracellular] => (2E)-hexenoyl-CoA [mitochondria] + FADH2 [mitochondria] | several | - | - | -
HMR_3160No3: (No3) | 1.87688e-05 prot_P42765 [extracellular] + pmet_HMR_3160 [mitochondria] => acetyl-CoA [mitochondria] + butyryl-CoA [mitochondria] | several | - | - | -
HMR_3398No9: (No9) | 1.87688e-05 prot_P42765 [extracellular] + pmet_HMR_3398 [mitochondria] => 7 acetyl-CoA [mitochondria] + 5 FADH2 [mitochondria] + 6 H+ [mitochondria] + 6 NADH [mitochondria] | several | - | - | -
HMR_3406No9: (No9) | 1.87688e-05 prot_P42765 [extracellular] + pmet_HMR_3406 [mitochondria] => 9 acetyl-CoA [mitochondria] + 7 FADH2 [mitochondria] + 8 H+ [mitochondria] + 8 NADH [mitochondria] | several | - | - | -
HMR_3407No9: (No9) | 1.87688e-05 prot_P42765 [extracellular] + pmet_HMR_3407 [mitochondria] => 9 acetyl-CoA [mitochondria] + 7 FADH2 [mitochondria] + 8 H+ [mitochondria] + 8 NADH [mitochondria] | several | - | - | -
HMR_3408No9: (No9) | 1.87688e-05 prot_P42765 [extracellular] + pmet_HMR_3408 [mitochondria] => 9 acetyl-CoA [mitochondria] + 7 FADH2 [mitochondria] + 8 H+ [mitochondria] + 8 NADH [mitochondria] | several | - | - | -
HMR_3409No9: (No9) | 1.87688e-05 prot_P42765 [extracellular] + pmet_HMR_3409 [mitochondria] => 9 acetyl-CoA [mitochondria] + 6 FADH2 [mitochondria] + 8 H+ [mitochondria] + 8 NADH [mitochondria] | several | - | - | -
HMR_3411No9: (No9) | 1.87688e-05 prot_P42765 [extracellular] + pmet_HMR_3411 [mitochondria] => 10 acetyl-CoA [mitochondria] + 8 FADH2 [mitochondria] + 9 H+ [mitochondria] + 9 NADH [mitochondria] | several | - | - | -
HMR_3413No9: (No9) | 1.87688e-05 prot_P42765 [extracellular] + pmet_HMR_3413 [mitochondria] => 10 acetyl-CoA [mitochondria] + 7 FADH2 [mitochondria] + 9 H+ [mitochondria] + 9 NADH [mitochondria] | several | - | - | -
HMR_3414No9: (No9) | 1.87688e-05 prot_P42765 [extracellular] + pmet_HMR_3414 [mitochondria] => 10 acetyl-CoA [mitochondria] + 6 FADH2 [mitochondria] + 9 H+ [mitochondria] + 9 NADH [mitochondria] | several | - | - | -
HMR_3416No9: (No9) | 1.87688e-05 prot_P42765 [extracellular] + pmet_HMR_3416 [mitochondria] => 11 acetyl-CoA [mitochondria] + 9 FADH2 [mitochondria] + 10 H+ [mitochondria] + 10 NADH [mitochondria] | several | - | - | -
HMR_3421No9: (No9) | 1.87688e-05 prot_P42765 [extracellular] + pmet_HMR_3421 [mitochondria] => 11 acetyl-CoA [mitochondria] + 6 FADH2 [mitochondria] + 10 H+ [mitochondria] + 10 NADH [mitochondria] | several | - | - | -
HMR_3422No9: (No9) | 1.87688e-05 prot_P42765 [extracellular] + pmet_HMR_3422 [mitochondria] => 11 acetyl-CoA [mitochondria] + 5 FADH2 [mitochondria] + 10 H+ [mitochondria] + 10 NADH [mitochondria] | several | - | - | -
HMR_3423No9: (No9) | 1.87688e-05 prot_P42765 [extracellular] + pmet_HMR_3423 [mitochondria] => 10 acetyl-CoA [mitochondria] + 7 FADH2 [mitochondria] + 9 H+ [mitochondria] + 9 NADH [mitochondria] | several | - | - | -
HMR_3424No9: (No9) | 1.87688e-05 prot_P42765 [extracellular] + pmet_HMR_3424 [mitochondria] => 11 acetyl-CoA [mitochondria] + 8 FADH2 [mitochondria] + 10 H+ [mitochondria] + 10 NADH [mitochondria] | several | - | - | -
HMR_3425No9: (No9) | 1.87688e-05 prot_P42765 [extracellular] + pmet_HMR_3425 [mitochondria] => 11 acetyl-CoA [mitochondria] + 7 FADH2 [mitochondria] + 10 H+ [mitochondria] + 10 NADH [mitochondria] | several | - | - | -
HMR_3426No9: (No9) | 1.87688e-05 prot_P42765 [extracellular] + pmet_HMR_3426 [mitochondria] => 9 acetyl-CoA [mitochondria] + 5 FADH2 [mitochondria] + 8 H+ [mitochondria] + 8 NADH [mitochondria] | several | - | - | -